Oxford Tomato Core Model (ljs1002/Shameer-et-al-Productivity-potential-of-CAM): cysteine biosynthesis I
Organism: an organism or community that the file does not name
4 reactions and 14 genes.

1. SERINE-O-ACETTRAN-RXN:Serine O-acetyltransferase, EC 2.3.1.30
   L-Serine + ACETYL-COA -> CO-A + O-Acetyl-L-serine  (plastid)
   Genes: (SOLYC12G008780.1) or (SOLYC02G082850.2) or (SOLYC07G065340.1) or (SOLYC10G006040.1)

2. ACSERLY-RXN:Cysteine synthase, EC 2.5.1.47
   O-Acetyl-L-serine + H2S -> L-Cysteine + Acetate  (plastid)
   Genes: (SOLYC08G014340.2) or (SOLYC10G012370.2) or (SOLYC01G097930.2) or (SOLYC01G097940.1) or (SOLYC01G097920.2) or (SOLYC07G065470.2) or (SOLYC01G097950.2) or (SOLYC04G058120.1) or (SOLYC01G094790.2) or (SOLYC09G082060.2)

3. SERINE-O-ACETTRAN-RXN:Serine O-acetyltransferase, EC 2.3.1.30
   L-Serine + ACETYL-COA -> CO-A + O-Acetyl-L-serine  (cytoplasm)
   Genes: (SOLYC12G008780.1) or (SOLYC02G082850.2) or (SOLYC07G065340.1) or (SOLYC10G006040.1)

4. ACSERLY-RXN:Cysteine synthase, EC 2.5.1.47
   O-Acetyl-L-serine + 0.85 H2S + 0.15 bHS -> L-Cysteine + Acetate + 0.15 H+  (cytoplasm)
   Genes: (SOLYC08G014340.2) or (SOLYC10G012370.2) or (SOLYC01G097930.2) or (SOLYC01G097940.1) or (SOLYC01G097920.2) or (SOLYC07G065470.2) or (SOLYC01G097950.2) or (SOLYC04G058120.1) or (SOLYC01G094790.2) or (SOLYC09G082060.2)

Genes: SOLYC12G008780.1, SOLYC02G082850.2, SOLYC07G065340.1, SOLYC10G006040.1, SOLYC08G014340.2, SOLYC10G012370.2, SOLYC01G097930.2, SOLYC01G097940.1, SOLYC01G097920.2, SOLYC07G065470.2, SOLYC01G097950.2, SOLYC04G058120.1, SOLYC01G094790.2, SOLYC09G082060.2